De Novo Triacylglycerol Biosynthesis TG(14:1(9Z)/16:0/22:0) (SMP0095830, PW096853)

Organism: Drosophila melanogaster
Category: Metabolic

Description
A triglyceride (TG, triacylglycerol, TAG, or triacylglyceride) is an ester derived from glycerol and three fatty acids. Triglycerides are the main constituents of body fat in humans and other animals, as well as vegetable fat (Wikipedia). De novo biosynthesis of triglycerides is also known as the phosphatidic acid pathway. All membrane-localized enzymes are coloured dark green in the image. First, dihydroxyacetone phosphate (or glycerone phosphate) from glycolysis is used by the cytoplasmic enzyme glycerol-3-phosphate dehydrogenase [NAD(+)] to synthesize sn-glycerol 3-phosphate. Second, the mitochondrial outer membrane enzyme glycerol-3-phosphate acyltransferase esterifies an acyl-group to the sn-1 position of sn-glycerol 3-phosphate to form 1-acyl-sn-glycerol 3-phosphate (lysophosphatidic acid or LPA). The next three steps are localized to the endoplasmic reticulum membrane. The enzyme 1-acyl-sn-glycerol-3-phosphate acyltransferase converts LPA into phosphatidic acid (1,2-diacyl-sn-glycerol 3-phosphate) by esterifying an acyl-group to the sn-2 position of the glycerol backbone. Next, phosphatidate phosphatase catalyzes the conversion of phosphatidic acid into diacylglycerol. Last, the enzyme diacylglycerol O-acyltransferase synthesizes triacylglycerol from diacylglycerol and a fatty acyl-CoA.

Reactions and transport
1. NADH + Dihydroxyacetone phosphate + Hydrogen Ion => NAD + Glycerol 3-phosphate; catalysed by Glycerol-3-phosphate dehydrogenase [NAD(+)], cytoplasmic (Gpdh)
2. Myristoleoyl-CoA + Glycerol 3-phosphate => Coenzyme A + LPA(14:1(9Z)/0:0); catalysed by BcDNA.GH07066 (mino)
3. Transport: LPA(14:1(9Z)/0:0) [Mitochondrial Outer Membrane] => LPA(14:1(9Z)/0:0) [Endoplasmic Reticulum Membrane]
4. Palmityl-CoA + LPA(14:1(9Z)/0:0) => Coenzyme A + PA(14:1(9Z)/16:0); catalysed by 1-acyl-sn-glycerol-3-phosphate acyltransferase (Agpat1)
5. Water + PA(14:1(9Z)/16:0) => Phosphate + DG(14:1(9Z)/16:0/0:0); catalysed by Phosphatidate phosphatase (wun)
6. Docosanoyl-CoA + DG(14:1(9Z)/16:0/0:0) => Coenzyme A + TG(14:1(9Z)/16:0/22:0); catalysed by O-acyltransferase (CG8112)

Linked pathways
Glycolysis via Dihydroxyacetone phosphate

Proteins
Putative phosphatidate phosphatase (wun, Q9V576); BcDNA.GH07066 (mino, Q9Y137); O-acyltransferase (CG8112, Q8MYW9); 1-acyl-sn-glycerol-3-phosphate acyltransferase (Agpat1, Q9VYJ4); Glycerol-3-phosphate dehydrogenase [NAD(+)], cytoplasmic (Gpdh, Q9VML0)

Metabolites
Coenzyme A; DG(14:1(9Z)/16:0/0:0); Dihydroxyacetone phosphate; Docosanoyl-CoA; Glycerol 3-phosphate; Hydrogen Ion; LPA(14:1(9Z)/0:0); Myristoleoyl-CoA; NAD; NADH; PA(14:1(9Z)/16:0); Palmityl-CoA; Phosphate; TG(14:1(9Z)/16:0/22:0); Water